output (mishakula-group/BioEMMA_article): lipid A-core biosynthesis (E. coli K-12)
Organism: an organism or community that the file does not name
4 reactions and 3 genes.

- UDP + D-Glucosyllipopolysaccharide -> UDP-glucose + LPS in the cytosol. UDPglucose:lipopolysaccharide glucosyltransferase (EC 2.4.1.58), encoded by BJKHBEAE_02150 or BJKHBEAE_02151.
- UDP-glucose + heptosyl-heptosyl-kdo2-lipidA <-> UDP + Rc LPS in the cytosol. RXN0-5120 (EC 2.4.1.58), encoded by BJKHBEAE_02150 or BJKHBEAE_02151.
- UDP + alpha-D-Glucosyllipopolysaccharide -> UDP-glucose + LPS in the cytosol. UDPglucose:arylamine N-D-glucosyltransferase (EC 2.4.1.73), encoded by BJKHBEAE_02150.
- ADP-L-glycero-D-manno-heptose + heptosyl-kdo2-lipidA <-> ADP + heptosyl-heptosyl-kdo2-lipidA in the cytosol. heptosyltransferase II (LPS core synthesis) (EC 2.4.99.24), encoded by BJKHBEAE_02157.

Genes: BJKHBEAE_02150, BJKHBEAE_02151, BJKHBEAE_02157